AGORA2 Mycobacterium avium subsp paratuberculosis MAP4: Nucleotide interconversion
Organism: Mycobacterium avium subsp paratuberculosis MAP4
62 reactions and 60 genes.
Reactions are grouped by the subsystem they have in other AGORA2 strains.

- AMP + ATP ⇌ 2 ADP in the cytoplasm. Adenylate Kinase (EC 2.7.4.3), encoded by 1199187.3.4457_17.peg.
- AMP + GTP ⇌ ADP + GDP in the cytoplasm. Adentylate Kinase (GTP) (EC 2.7.4.10, 2.7.4.4), encoded by 1199187.3.4457_17.peg.
- ATP → 3,5-cyclic AMP(1-) + Diphosphate in the cytoplasm. Adenylate Cyclase (EC 4.6.1.1), encoded by MAP4_RS17145 or MAP4_RS19725 or MAP4_RS06535 or MAP4_RS12810 or MAP4_RS12610 or WP_010949158.1 or MAP4_RS07870 or MAP4_RS05710 or MAP4_RS06885 or MAP4_RS05590 or WP_003877080.1 or MAP4_RS21890 or MAP4_RS06885 or MAP4_RS05710 or MAP4_RS05590 or WP_010949158.1 or MAP4_RS07870 or MAP4_RS21890 or WP_003877080.1 or MAP4_RS12810 or MAP4_RS12610 or MAP4_RS06535 or MAP4_RS17145 or MAP4_RS19725.
- 3,5-cyclic AMP(1-) + H2O → AMP + H+ in the cytoplasm. 3, 5-Cyclic-Nucleotide Phosphodiesterase (EC 3.1.4.17, 3.1.4.53), encoded by MAP4_RS16090.
- Adenosine + ATP → ADP + AMP + H+ in the cytoplasm. Adenosine Kinase (EC 2.7.1.20, 2.7.1.74), encoded by MAP4_RS09445 or MAP4_RS12565 or WP_003876238.1.
- ADPribose + H2O → AMP + 2 H+ + alpha-D-Ribose 5-phosphate in the cytoplasm. ADPribose Diphosphatase (EC 3.6.1.13), encoded by MAP4_RS12155 or MAP4_RS06685 or WP_003873717.1 or WP_003876321.1 or WP_042632842.1.
- L-aspartate + GTP + IMP → N6-(1,2-Dicarboxyethyl)-AMP + GDP + 2 H+ + phosphate in the cytoplasm. Adenylosuccinate Synthase (EC 6.3.4.4), encoded by 1199187.3.4110.peg.
- H2O + adenosine 3,5-bismonophosphate(4-) → AMP + phosphate in the cytoplasm. 3, 5-Bisphosphate Nucleotidase (EC 3.1.3.7, 3.1.3.97), no gene assigned.
- 3,5-Cyclic nucleotide + H2O ⇌ Nucleoside 5-phosphate in the cytoplasm. 3,5-Cyclic-nucleotide 5-nucleotidohydrolase, encoded by MAP4_RS16090.
- ATP + CMP ⇌ ADP + CDP in the cytoplasm. Cytidylate Kinase (CMP) (EC 2.7.4.14, 2.7.4.25), encoded by WP_003876328.1 or MAP4_RS12120.
- AMP + CTP ⇌ ADP + CDP in the cytoplasm. adenylate kinase (CTP), encoded by 1199187.3.4457_17.peg.
- ATP + CDP ⇌ ADP + CTP in the cytoplasm. Nucleoside-Diphosphate Kinase (ATP:CDP) (EC 2.7.4.6), encoded by MAP4_RS07780 or WP_003875860.1.
- CTP + H2O + H+ → Ammonium + UTP in the cytoplasm. dCTP deaminase (EC 3.5.4.13), encoded by WP_003879212.1.
- ATP + Ammonium + UTP → ADP + CTP + 2 H+ + phosphate in the cytoplasm. CTP Synthase (NH3) (EC 6.3.4.2), encoded by MAP4_RS12160 or MAP4_RS12355 or WP_003877773.1.
- ATP + UDP ⇌ ADP + UTP in the cytoplasm. Nucleoside-Diphosphate Kinase (ATP:UDP) (EC 2.7.4.6), encoded by 1199187.3.1600_16.peg.
- AMP + UTP ⇌ ADP + UDP in the cytoplasm. Uridine triphosphate:AMP phosphotransferase (EC 2.7.4.10), encoded by 1199187.3.4457_17.peg.
- CDP + Reduced thioredoxin → dCDP + H2O + Oxidized thioredoxin in the cytoplasm. Ribonucleoside-Diphosphate Reductase (CDP) (EC 1.17.4.1), encoded by MAP4_RS03415 and MAP4_RS03440 and MAP4_RS03410.
- AMP + dCTP ⇌ ADP + dCDP in the cytoplasm. adenylate kinase (dCTP), encoded by 1199187.3.4457_17.peg.
- ATP + dCMP ⇌ ADP + dCDP in the cytoplasm. Cytidylate Kinase (dCMP) (EC 2.7.4.13, 2.7.4.14, 2.7.4.25), encoded by MAP4_RS12120 or WP_003876328.1.
- ATP + dCDP ⇌ ADP + dCTP in the cytoplasm. Nucleoside-Diphosphate Kinase (ATP:dCDP) (EC 2.7.4.6), encoded by MAP4_RS07780 or WP_003875860.1.
- dCTP + H2O + H+ → dUTP + Ammonium in the cytoplasm. dCTP deaminase (EC 3.5.4.13), encoded by WP_003879212.1.
- AMP + dUTP ⇌ ADP + dUDP in the cytoplasm. adenylate kinase (dUTP), encoded by 1199187.3.4457_17.peg.
- ATP + dUDP ⇌ ADP + dUTP in the cytoplasm. Nucleoside-Diphosphate Kinase (ATP:dUDP) (EC 2.7.4.6), encoded by MAP4_RS07780 or WP_003875860.1.
- ATP + dUMP ⇌ ADP + dUDP in the cytoplasm. ATP:dUMP Phosphotransferase (EC 3.2.1.18), encoded by MAP4_RS13580 or WP_003872556.1.
- 2-deoxyadenosine + H2O + H+ → Deoxyinosine + Ammonium in the cytoplasm. Deoxyadenosine Deaminase (EC 3.5.4.4), encoded by WP_009978822.1 or MAP4_RS01635.
- ATP + dGMP ⇌ ADP + dGDP in the cytoplasm. Deoxyguanylate Kinase (dGMP:ATP) (EC 2.7.4.12, 2.7.4.13, 2.7.4.8), encoded by WP_003872556.1 or MAP4_RS13580 or WP_003872556.1 or MAP4_RS13580.
- AMP + dGTP ⇌ ADP + dGDP in the cytoplasm. adenylate kinase (dGTP), encoded by 1199187.3.4457_17.peg.
- ATP + dGDP ⇌ ADP + dGTP in the cytoplasm. Nucleoside-Diphosphate Kinase (ATP:dGDP) (EC 2.7.4.6), encoded by MAP4_RS07780 or WP_003875860.1.
- dGTP + H2O → Deoxyguanosine + triphosphate(5-) in the cytoplasm. Nucleoside triphosphate tripolyhydrolase (EC 3.1.5.1), encoded by WP_003872507.1.
- AMP + triphosphate(5-) ⇌ ADP + Diphosphate in the cytoplasm. adenylate kinase (Inorganic triphosphate) (EC 2.7.4.3), encoded by WP_003879463.1 or MAP4_RS21555.
- ATP + Deoxyuridine → ADP + dUMP + H+ in the cytoplasm. Deoxyuridine Kinase (ATP:Deoxyuridine) (EC 2.7.1.145, 2.7.1.21), encoded by WP_003877277.1 or WP_003875476.1.
- dUMP + 5,10-Methylenetetrahydrofolate → 7,8-Dihydrofolate + dTMP in the cytoplasm. Thymidylate Synthase (EC 2.1.1.45), encoded by 1199187.3.973_20.peg.
- ATP + dTMP → ADP + dTDP in the cytoplasm. DTMP Kinase (EC 2.7.4.12, 2.7.4.13, 2.7.4.9), encoded by MAP4_RS02030 or WP_003874565.1.
- AMP + dTTP ⇌ ADP + dTDP in the cytoplasm. adenylate kinase (dTTP), encoded by 1199187.3.4457_17.peg.
- ATP + dTDP ⇌ ADP + dTTP in the cytoplasm. Nucleoside-Diphosphate Kinase (ATP:dTDP) (EC 2.7.4.6), encoded by MAP4_RS07780 or WP_003875860.1.
- Deoxyuridine + phosphate ⇌ 2-Deoxy-D-ribose 1-phosphate + uracil in the cytoplasm. Deoxyuridine Phosphorylase (EC 2.4.2.1, 2.4.2.2, 2.4.2.3, 2.4.2.4), encoded by MAP4_RS01680 or WP_003878986.1.
- Guanosine + H2O → Guanine + D-ribose in the cytoplasm. Guanosine ribohydrolase (EC 3.2.2.1), encoded by MAP4_RS01400.
- H2O + IMP + NAD+ → H+ + NADH + Xanthosine 5-phosphate in the cytoplasm. IMP Dehydrogenase (EC 1.1.1.205), encoded by 1199187.3.295_19.peg.
- ATP + L-glutamine + H2O + Xanthosine 5-phosphate → AMP + L-glutamate + GMP + 2 H+ + Diphosphate in the cytoplasm. GMP Synthase (EC 6.3.5.2), encoded by 1199187.3.1650_17.peg or 1199187.3.2355_17.peg or 1199187.3.4535_17.peg or 1199187.3.4536_18.peg.
- ATP + GMP ⇌ ADP + GDP in the cytoplasm. Guanylate Kinase (GMP:ATP) (EC 2.7.4.8), encoded by MAP4_RS13580 or WP_003872556.1 or MAP4_RS13580 or WP_003872556.1.
- dATP + GMP ⇌ dADP + GDP in the cytoplasm. guanylate kinase (GMPdATP) (EC 2.7.4.8), encoded by MAP4_RS13580 or WP_003872556.1.
- AMP + dATP ⇌ ADP + dADP in the cytoplasm. adenylate kinase (dATP), encoded by 1199187.3.4457_17.peg.
- ATP + dADP ⇌ ADP + dATP in the cytoplasm. Nucleoside-Diphosphate Kinase (ATP:dADP) (EC 2.7.4.6), encoded by MAP4_RS07780 or WP_003875860.1.
- ATP + dAMP(2-) ⇌ ADP + dADP in the cytoplasm. ATP:AMP Phosphotransferase Ec:2.7.4.11, encoded by MAP4_RS21555 or WP_003879463.1.
- H2O + Inosine → Hypoxanthine + D-ribose in the cytoplasm. Inosine hydrolase (EC 3.2.2.8), encoded by MAP4_RS01400.
- ATP + GDP ⇌ ADP + GTP in the cytoplasm. Nucleoside-Diphosphate Kinase (ATP:GDP) (EC 2.7.4.6), encoded by MAP4_RS07780 or WP_003875860.1.
- ATP + dIDP ⇌ ADP + dITP(4-) in the cytoplasm. Nucleoside-Diphosphate Kinase (ATP:DIDP) (EC 2.7.4.6), encoded by WP_003875860.1.
- ATP + Nucleoside phosphate ⇌ ADP + Nucleoside diphosphate in the cytoplasm. ATP:nucleoside-phosphate phosphotransferase, encoded by WP_003872556.1 or MAP4_RS13580.
- 3,5-cyclic GMP(1-) + H2O → GMP + H+ in the cytoplasm. 3, 5-Cyclic-Nucleotide Phosphodiesterase (EC 3.1.4.17, 3.1.4.35), encoded by MAP4_RS16090.
- Adenosine + phosphate ⇌ Adenine + alpha-D-Ribose 1-phosphate in the cytoplasm. Purine-Nucleoside Phosphorylase (Adenosine) (EC 2.4.2.1), encoded by MAP4_RS01680 or WP_003878986.1.
- phosphate + xanthosine ⇌ alpha-D-Ribose 1-phosphate + Xanthine in the cytoplasm. Purine-Nucleoside Phosphorylase (Xanthosine) (EC 2.4.2.-, 2.4.2.1), encoded by MAP4_RS01680 or WP_003878986.1.
- ADP + Reduced thioredoxin → dADP + H2O + Oxidized thioredoxin in the cytoplasm. Ribonucleoside-Diphosphate Reductase (ADP) (EC 1.17.4.1), encoded by MAP4_RS03415 and MAP4_RS03410 and MAP4_RS03440.
- GDP + Reduced thioredoxin → dGDP + H2O + Oxidized thioredoxin in the cytoplasm. Ribonucleoside-Diphosphate Reductase (GDP) (EC 1.17.4.1), encoded by MAP4_RS03410 and MAP4_RS03440 and MAP4_RS03415.
- Reduced thioredoxin + UDP → dUDP + H2O + Oxidized thioredoxin in the cytoplasm. Ribonucleoside-Diphosphate Reductase (UDP) (EC 1.17.4.1), encoded by MAP4_RS03415 and MAP4_RS03410 and MAP4_RS03440.
- ATP + H+ + sulfate → 5-adenylyl sulfate(2-) + Diphosphate in the cytoplasm. Sulfate Adenylyltransferase (EC 2.7.7.4), encoded by 1199187.3.1377_10.peg or 1199187.3.1378_9.peg.
- 5-adenylyl sulfate(2-) + ATP → ADP + H+ + Phosphoadenosine phosphosulfate in the cytoplasm. Adenylyl-Sulfate Kinase (EC 2.7.1.25), encoded by 1199187.3.1259.peg or 1199187.3.1378_9.peg.
- ATP + Thymidine → ADP + dTMP + H+ in the cytoplasm. Thymidine Kinase (ATP:Thymidine) (EC 2.7.1.145, 2.7.1.21), encoded by WP_003877277.1 or WP_003875476.1.
- ATP + UMP ⇌ ADP + UDP in the cytoplasm. UMP Kinase (EC 2.7.4.14, 2.7.4.22, 2.7.4.4), encoded by WP_003879463.1 or MAP4_RS21555 or MAP4_RS13580 or WP_003872556.1.
- Guanosine + H2O + H+ ⇌ Ammonium + xanthosine in the cytoplasm. Guanosine Aminohydrolase (EC 3.5.4.15), encoded by WP_003877733.1 or MAP4_RS12700.
- H2O + xanthosine → D-ribose + Xanthine in the cytoplasm. Xanthosine hydrolase (EC 3.2.2.8), encoded by MAP4_RS01400.
- Cytidine + ITP(3-) → CMP + H+ + IDP(3-) in the cytoplasm. ITPcytidine 5-phosphotransferase (EC 2.7.4.14), encoded by MAP4_RS12120 or WP_003876328.1.
- ATP + IDP(3-) ⇌ ADP + ITP(3-) in the cytoplasm. Nucleoside-Diphosphate Kinase (ATP:IDP) (EC 2.7.4.6), encoded by MAP4_RS07780 or WP_003875860.1.